A KEGG organism pathway
Organism: Wolbachia endosymbiont of Wiebesia pumilae (Prokaryotes > Bacteria > Alphaproteobacteria > Wolbachia)
The steps and any description are KEGG's general ones. This genome's genes are matched to them by orthology.
Only part of this genome's gene assignments is listed here.

## Reactions
- L-Glutamate <=> Ammonia + 2-Oxoglutarate. L-Glutamate + NAD+ + H2O <=> 2-Oxoglutarate + Ammonia + NADH + H+ (R00243, EC 1.4.1.2). Catalysed by glutamate dehydrogenase: HUB92_06315.
- L-Glutamate => L-Glutamine. ATP + L-Glutamate + Ammonia <=> ADP + Orthophosphate + L-Glutamine (R00253, EC 6.3.1.2). Catalysed by glutamine synthetase: HUB92_03665.
- L-Glutamine => Ammonia + L-Glutamate. L-Glutamine + H2O <=> L-Glutamate + Ammonia (R00256, EC 3.5.1.2, 6.3.5.5). Catalysed by carbamoyl-phosphate synthase large subunit: carB (HUB92_02960); carbamoyl-phosphate synthase small subunit: carA (HUB92_01870); phosphoribosylformylglycinamidine synthase subunit PurQ / glutaminase: HUB92_04005.
- L-Glutamine => Carbamoyl phosphate. 2 ATP + L-Glutamine + HCO3- + H2O <=> 2 ADP + Orthophosphate + L-Glutamate + Carbamoyl phosphate (R00575, EC 6.3.5.5). Catalysed by carbamoyl-phosphate synthase large subunit: carB; carbamoyl-phosphate synthase small subunit: carA.
- L-Glutamine => D-Glucosamine 6-phosphate. L-Glutamine + D-Fructose 6-phosphate <=> L-Glutamate + D-Glucosamine 6-phosphate (R00768, EC 2.6.1.16). Catalysed by glutamine---fructose-6-phosphate transaminase (isomerizing): glmS (HUB92_06580).
- L-Glutamine => 5-Phosphoribosylamine. 5-Phosphoribosylamine + Diphosphate + L-Glutamate <=> L-Glutamine + 5-Phospho-alpha-D-ribose 1-diphosphate + H2O (R01072, EC 2.4.2.14). Catalysed by amidophosphoribosyltransferase: HUB92_04455.
- (S)-1-Pyrroline-5-carboxylate <=> L-Glutamate. (S)-1-Pyrroline-5-carboxylate + NAD+ + 2 H2O <=> L-Glutamate + NADH + H+ (R00707, EC 1.2.1.88). Catalysed by RHH-type transcriptional regulator, proline utilization regulon repressor / proline dehydrogenase / delta 1-pyrroline-5-carboxylate dehydrogenase: putA (HUB92_06000).
- (S)-1-Pyrroline-5-carboxylate <=> L-Glutamate. (S)-1-Pyrroline-5-carboxylate + NADP+ + 2 H2O <=> L-Glutamate + NADPH + H+ (R00708, EC 1.2.1.88). Catalysed by RHH-type transcriptional regulator, proline utilization regulon repressor / proline dehydrogenase / delta 1-pyrroline-5-carboxylate dehydrogenase: putA.
- L-Aspartate <=> Oxaloacetate. L-Aspartate + 2-Oxoglutarate <=> Oxaloacetate + L-Glutamate (R00355, EC 2.6.1.1). Catalysed by aspartate aminotransferase: HUB92_04060.
- L-Aspartate => N6-(1,2-Dicarboxyethyl)-AMP. GTP + IMP + L-Aspartate <=> GDP + Orthophosphate + N6-(1,2-Dicarboxyethyl)-AMP (R01135, EC 6.3.4.4). Catalysed by adenylosuccinate synthase: HUB92_00310.
- N6-(1,2-Dicarboxyethyl)-AMP => Fumarate. N6-(1,2-Dicarboxyethyl)-AMP <=> Fumarate + AMP (R01083, EC 4.3.2.2). Catalysed by adenylosuccinate lyase: HUB92_05510.
- L-Aspartate => N-Carbamoyl-L-aspartate. Carbamoyl phosphate + L-Aspartate <=> Orthophosphate + N-Carbamoyl-L-aspartate (R01397, EC 2.1.3.2). Catalysed by aspartate carbamoyltransferase catalytic subunit: HUB92_04950.

Name of this pathway: Alanine, aspartate and glutamate metabolism - Wolbachia endosymbiont of Wiebesia pumilae
KEGG pathway wew00250
Class: Metabolism > Amino acid metabolism
